L-phenylalanine degradation II (anaerobic) in an organism or community that the file does not name
Subsystem of 378_genome (pavan-kumar-s/community_modelling), a genome-scale metabolic model of an organism or community that the file does not name. It holds 4 reactions and 3 genes.

1. L-Tryptophan:2-oxoglutarate aminotransferase (rxn00483_c0), EC 2.6.1.1, 2.6.1.57, 2.6.1.27
   2-Oxoglutarate + L-Tryptophan <=> L-Glutamate + Indolepyruvate  (cytosol)
   Genes: NODE_3_565582_566739
   KEGG R00684; MetaNetX MNXR104947

2. L-Phenylalanine:2-oxoglutarate aminotransferase (rxn00493_c0), EC 2.6.1.1, 2.6.1.57, 2.6.1.27
   2-Oxoglutarate + L-Phenylalanine <=> L-Glutamate + Phenylpyruvate  (cytosol)
   Genes: NODE_1_1195867_1197015 or NODE_3_565582_566739
   MetaNetX MNXR102631

3. 5-Hydroxy-L-tryptophan:2-oxoglutarate aminotransferase (rxn01947_c0), EC 2.6.1.1, 2.6.1.57, 2.6.1.27
   2-Oxoglutarate + 5-Hydroxy-L-tryptophan <=> L-Glutamate + 5-Hydroxyindolepyruvate  (cytosol)
   Genes: NODE_3_565582_566739
   MetaNetX MNXR107675

4. Phenylacetaldehyde:NAD+ oxidoreductase (rxn01840_c0), EC 1.2.1.39
   H2O + NAD + alpha-Tolualdehyde <=> H+ + NADH + PACT  (cytosol)
   Genes: NODE_1_2214894_2216333
   KEGG R02536; MetaNetX MNXR95743

Genes: NODE_3_565582_566739, NODE_1_1195867_1197015, NODE_1_2214894_2216333